Pathway: Sulfur cycle - Methylocystis rosea
KEGG pathway mros01320
Organism: Methylocystis rosea (Prokaryotes > Bacteria > Alphaproteobacteria > Methylocystis)
Genes are placed on KEGG's reference pathway by orthology. The organism may not use every step.
Class: Pathway map

Assimilatory sulfate reduction, sulfate => H2S (module M00176, complete in this genome)
(1) Sulfate => Adenylyl sulfate. ATP + Sulfate <=> Diphosphate + Adenylyl sulfate (R00529, EC 2.7.7.4). Catalysed by bifunctional enzyme CysN/CysC: cysN (EHO51_16030); sulfate adenylyltransferase subunit 1: cysN (EHO51_09680); sulfate adenylyltransferase subunit 2: cysD (EHO51_03600), cysD (EHO51_09685), cysD (EHO51_15785), cysD (EHO51_16035), cysD (EHO51_19165).
(2) Adenylyl sulfate => 3'-Phosphoadenylyl sulfate. ATP + Adenylyl sulfate <=> ADP + 3'-Phosphoadenylyl sulfate (R00509, EC 2.7.1.25). Catalysed by bifunctional enzyme CysN/CysC: cysN.
(3) 3'-Phosphoadenylyl sulfate => Sulfite. Thioredoxin + 3'-Phosphoadenylyl sulfate <=> Thioredoxin disulfide + Sulfite + Adenosine 3',5'-bisphosphate (R02021, EC 1.8.4.8). Catalysed by phosphoadenosine phosphosulfate reductase: EHO51_09690.
(4) Sulfite => Hydrogen sulfide. Hydrogen sulfide + 3 NADP+ + 3 H2O <=> Sulfite + 3 NADPH + 3 H+ (R00858, EC 1.8.1.2). Catalysed by sulfite reductase (NADPH) flavoprotein alpha-component: EHO51_13495; sulfite reductase (NADPH) hemoprotein beta-component: EHO51_09700.

Further reactions
* Thiosulfate => Tetrathionate. 2 Thiosulfate + 2 Ferricytochrome c <=> Tetrathionate + 2 Ferrocytochrome c (R00029, EC 1.8.2.2). Catalysed by thiosulfate dehydrogenase: EHO51_05795.
* Thiosulfate => Sulfate. Thiosulfate + 5 H2O + 8 Ferricytochrome c <=> 2 Sulfate + 8 Ferrocytochrome c + 10 H+ (R10151). Catalysed by sulfur-oxidizing protein SoxY: EHO51_13115.
* Hydrogen sulfide => L-Cysteine. O-Acetyl-L-serine + Hydrogen sulfide <=> L-Cysteine + Acetate (R00897, EC 2.5.1.47). Catalysed by cysteine synthase: cysK (EHO51_06245), EHO51_06655.

Modules complete in this genome
* Cysteine biosynthesis, serine => cysteine (M00021)
* Assimilatory sulfate reduction, sulfate => H2S (M00176)
